One subsystem of 2751_or_mb1_mdr_rdr_dp_mb2_lib_bz_fix (JorgeAEP/JorgeEspejel_MasterThesis), a genome-scale metabolic model of an organism or community that the file does not name: 5 reactions and 4 genes.
The model file names no subsystems; reactions are grouped by the subsystem or pathway that their identifiers have in BiGG, VMH, KEGG or MetaCyc, so a group may be only a fragment of its pathway.

1. Fatty acid  CoA ligase  hexadecanoate, EC 6.2.1.3
   ATP + Coenzyme A + Hexadecanoate (n-C16:0) => AMP + Palmitoyl-CoA (n-C16:0CoA) + Diphosphate  (cytosol)
   Genes: MPMADM_00872 or MPMADM_01059 or MPMADM_03247 or MPMADM_05186
   Rhea 30751, 30752; KEGG R01280; MetaNetX MNXR99153

2. Fatty acid  CoA ligase  hexadecenoate
   ATP + Coenzyme A + Hexadecenoate (n-C16:1) => AMP + Hexadecenoyl-CoA (n-C16:1CoA) + Diphosphate  (cytosol)
   Genes: MPMADM_00872 or MPMADM_01059 or MPMADM_03247 or MPMADM_05186
   MetaNetX MNXR99156

3. Fatty acid  CoA ligase  octadecenoate
   ATP + Coenzyme A + Octadecenoate (n-C18:1) => AMP + Octadecenoyl-CoA (n-C18:1CoA) + Diphosphate  (cytosol)
   Genes: MPMADM_00872 or MPMADM_01059 or MPMADM_03247 or MPMADM_05186
   MetaNetX MNXR99168

4. Fatty-acid--CoA ligase
   Arachidic acid + ATP + Coenzyme A <=> AMP + Arachidyl coenzyme A + Diphosphate  (cytosol)
   MetaNetX MNXR99181

5. Fatty-acid--CoA ligase (octanoate), EC 6.2.1.3
   ATP + Coenzyme A + Octanoate (n-C8:0) => AMP + Octanoyl-CoA (n-C8:0CoA) + Diphosphate  (cytosol)
   Rhea 33631, 33632; MetaNetX MNXR99205

Subsystem: Fatty acid activation